Path2Models BMID000000142516: Propanoate metabolism
Organism: Thermus thermophilus JL-18
18 reactions and 21 genes.
The model assigns no subsystems; reactions are grouped by the KEGG pathway of their KEGG reaction, so a group may be only a fragment of its pathway. Arrows are two-way because the pipeline did not curate directions.

- CoA + acetoacetyl-CoA(4-) ⇌ 2 acetyl-CoA(4-) in the intracellular. Acetyl-CoA:acetyl-CoA C-acetyltransferase (EC 2.3.1.16, 2.3.1.9), encoded by TtJL18_1516.
- CoA + 3-oxopropanoate + NAD(+) ⇌ NADH(2-) + CO(2) + acetyl-CoA(4-) in the intracellular. 3-Oxopropanoate:NAD+ oxidoreductase (decarboxylating, CoA-acetylating) (EC 1.2.1.-, 1.2.1.18, 1.2.1.27), encoded by TtJL18_2080.
- CO(2) + acetyl-CoA(4-) + NADPH ⇌ CoA + 3-oxopropanoate + NADP(+) in the intracellular. 3-Oxopropanoate:NADP+ oxidoreductase (decarboxylating, CoA-acetylating) (EC 1.2.1.-, 1.2.1.18), encoded by TtJL18_2080.
- 3-oxopropanoate + L-glutamate ⇌ beta-alanine zwitterion + 2-oxoglutarate in the intracellular. beta-alanine:2-oxoglutarate aminotransferase (EC 2.6.1.19, 2.6.1.55), encoded by TtJL18_2079 or TtJL18_1184.
- 3-oxopropanoate + L-alanine zwitterion ⇌ beta-alanine zwitterion + pyruvate in the intracellular. L-Alanine:3-oxopropanoate aminotransferase (EC 2.6.1.18), encoded by TtJL18_1184 or TtJL18_2079.
- H(+) + malonyl-CoA(5-) + NADPH ⇌ CoA + 3-oxopropanoate + NADP(+) in the intracellular. 3-oxopropanoate:NADP+ oxidoreductase (CoA-malonylating) (EC 1.2.1.-, 1.2.1.18, 1.2.1.75), encoded by TtJL18_2080.
- H(+) + malonyl-CoA(5-) + ADP + phosphate ⇌ acetyl-CoA(4-) + ATP + bicarbonate in the intracellular. Acetyl-CoA:carbon-dioxide ligase (ADP-forming) (EC 6.4.1.2), encoded by TtJL18_0276 or TtJL18_0277 or TtJL18_0936 or TtJL18_0937.
- CoA + NAD(+) + (S)-methylmalonate semialdehyde ⇌ NADH(2-) + CO(2) + propionyl-CoA(4-) in the intracellular. (S)-Methylmalonate semialdehyde:NAD+ oxidoreductase (CoA-propanoylating) (EC 1.2.1.27), encoded by TtJL18_2080.
- H(+) + NADH(2-) + (R)-methylmalonyl-CoA(5-) ⇌ CoA + NAD(+) + (S)-methylmalonate semialdehyde in the intracellular. 3-Oxopropanoate:NAD+ oxidoreductase (decarboxylating, CoA-acetylating) (EC 1.2.1.18), encoded by TtJL18_2080.
- H(+) + NADH(2-) + 2-oxobutanoate ⇌ 2-hydroxybutyrate + NAD(+) in the intracellular. 2-Hydroxybutyrate:NAD+ oxidoreductase (EC 1.1.1.27), encoded by TtJL18_0947.
- H(+) + AMP + propionyl-CoA(4-) ⇌ CoA + propanoyl-AMP(1-) in the intracellular. Propionyladenylate:CoA propionyltransferase (EC 6.2.1.1, 6.2.1.17), encoded by TtJL18_0764 or TtJL18_0798 or TtJL18_0799 or TtJL18_0800.
- H(+) + ATP + propionate ⇌ diphosphate(3-) + propanoyl-AMP(1-) in the intracellular. ATP:propanoate adenylyltransferase (EC 2.8.3.1, 6.2.1.1, 6.2.1.17), encoded by TtJL18_0764 or TtJL18_0798 or TtJL18_0799 or TtJL18_0800.
- H2O + acryloyl-CoA(4-) ⇌ 3-hydroxypropanoyl-CoA(4-) in the intracellular. 3-Hydroxypropionyl-CoA hydro-lyase (EC 4.2.1.116, 4.2.1.17), encoded by TtJL18_0185.
- methylglyoxal + phosphate ⇌ glycerone phosphate in the intracellular. glycerone-phosphate phosphate-lyase (methylglyoxal-forming) (EC 4.2.3.3), encoded by TtJL18_1892.
- ADP + phosphate + succinyl-CoA(5-) ⇌ CoA + succinate(2-) + ATP in the intracellular. Succinate:CoA ligase (ADP-forming) (EC 6.2.1.4, 6.2.1.5), encoded by TtJL18_1538 or TtJL18_1539.
- H(+) + CoA + succinate(2-) + GTP ⇌ GDP(2-) + phosphate + succinyl-CoA(5-) in the intracellular. Succinate:CoA ligase (GDP-forming) (EC 6.2.1.4), encoded by TtJL18_1538 or TtJL18_1539.
- succinyl-CoA(5-) ⇌ (R)-methylmalonyl-CoA(5-) in the intracellular. (R)-Methylmalonyl-CoA CoA-carbonylmutase (EC 5.4.99.2), encoded by TtJL18_0802 or TtJL18_1020 or TtJL18_1021.
- (R)-methylmalonyl-CoA(5-) ⇌ (S)-methylmalonyl-CoA(5-) in the intracellular. Methylmalonyl-CoA epimerase (EC 5.1.99.1), encoded by TtJL18_1689.